One subsystem of Lactobacillus rhamnosus strain BPL5 (Tjmoutinho/Lactobacillus), a genome-scale metabolic model of Lacticaseibacillus rhamnosus: 12 reactions and 17 genes.
The model file names no subsystems; reactions are grouped by the subsystem or pathway that their identifiers have in BiGG, VMH, KEGG or MetaCyc, so a group may be only a fragment of its pathway.

1. ATP:alpha-D-glucose-1-phosphate adenylyltransferase, EC 2.7.7.27
   ATP + Glucose-1-phosphate ⇌ PPi + ADPglucose  (cytosol)
   Genes: 47715_._130_._peg_._169 and 47715_._130_._peg_._170

2. alpha,alpha-Trehalose:orthophosphate beta-D-glucosyltransferase, EC 2.4.1.64
   Phosphate + TRHL ⇌ D-Glucose + beta-D-Glucose 1-phosphate  (cytosol)
   Genes: 47715_._130_._peg_._1255

3. Maltose:phosphate 1-beta-D-glucosyltransferase, EC 2.4.1.8
   Phosphate + Maltose ⇌ D-Glucose + beta-D-Glucose 1-phosphate  (cytosol)
   Genes: 47715_._130_._peg_._1255

4. alpha,alpha-Trehalose-6-phosphate phosphoglucohydrolase, EC 3.2.1.122, 3.2.1.93
   H2O + Trehalose 6-phosphate ⇌ D-Glucose + D-glucose-6-phosphate  (cytosol)
   Genes: 47715_._130_._peg_._1659 or 47715_._130_._peg_._1755

5. Maltodextrin glucosidase (maltotriose), EC 2.4.1.8, 3.2.1.20
   H2O + Amylotriose ⇌ D-Glucose + Maltose  (cytosol)
   Genes: 47715_._130_._peg_._1823 or 47715_._130_._peg_._1824 or 47715_._130_._peg_._2507

6. alpha,alpha-Trehalose glucohydrolase, EC 3.2.1.28
   H2O + TRHL ⇌ 2 D-Glucose  (cytosol)
   Genes: 47715_._130_._peg_._2209

7. maltose glucohydrolase, EC 3.2.1.20
   H2O + Maltose → 2 D-Glucose  (cytosol)
   Genes: (47715_._130_._peg_._1823 or 47715_._130_._peg_._1824 or 47715_._130_._peg_._2507) or 47715_._130_._peg_._1757 or 47715_._130_._peg_._2169

8. beta-D-Glucose 1-phosphate 1,6-phosphomutase, EC 5.4.2.6
   beta-D-Glucose 1-phosphate ⇌ beta-D-Glucose 6-phosphate  (cytosol)
   Genes: 47715_._130_._peg_._1254 or 47715_._130_._peg_._1254

9. cellobiose glucohydrolase, EC 3.2.1.21
   H2O + CELB → 2 beta-D-Glucose  (cytosol)
   Genes: 47715_._130_._peg_._1581

10. 3-phospho-D-glyceroyl-phosphate:alpha-D-glucose-1-phosphate 6-phosphotransferase, EC 2.7.1.106
   H+ + Glucose-1-phosphate + 1,3-Bisphospho-D-glycerate ⇌ 3-Phosphoglycerate + alpha-D-glucose-1,6-biphosphate  (cytosol)
   Genes: 47715_._130_._peg_._802

11. Maltose-6'-phosphate 6-phosphoglucohydrolase, EC 3.2.1.122
   H2O + maltose-6-phosphate → D-Glucose + D-glucose-6-phosphate  (cytosol)
   Genes: 47715_._130_._peg_._1787 or 47715_._130_._peg_._1808 or 47715_._130_._peg_._2482

12. cellobiose glucohydrolase, EC 3.2.1.21, 3.2.1.74
   H2O + CELB → 2 D-Glucose  (cytosol)
   Genes: 47715_._130_._peg_._1581

Subsystem: Starch and sucrose metabolism